SRR9220699.asm1 (Gibbons-Lab/2021_microbiome_course_data): Riboflavin metabolism
Organism: an organism or community that the file does not name
3 reactions and 5 genes.
The model file names no subsystems; reactions are grouped by the subsystem or pathway that their identifiers have in BiGG, VMH, KEGG or MetaCyc, so a group may be only a fragment of its pathway.

1. Acid phosphatase (FMN), EC 3.1.3.102, 3.1.3.2
   FMN C17H19N4O9P + H2O => Phosphate + Riboflavin C17H20N4O6  (cytosol)
   Genes: k141_112_92 or k141_115_63 or k141_98_87
   Rhea 35587, 35588; KEGG R00548; MetaNetX MNXR95393

2. GTP cyclohydrolase II
   GTP + 3 H2O => 2 5 Diamino 6 hydroxy 4 5 phosphoribosylamino pyrimidine + Formate + 2 H+ + Diphosphate  (cytosol)
   Genes: k141_91_18
   MetaNetX MNXR100454

3. Diaminohydroxyphosphoribosylaminopyrimidine deaminase
   2 5 Diamino 6 hydroxy 4 5 phosphoribosylamino pyrimidine + H2O + H+ => 5-Amino-6-(5'-phosphoribosylamino)uracil + Ammonium  (cytosol)
   Genes: k141_91_16
   MetaNetX MNXR97430

Genes: k141_112_92, k141_115_63, k141_98_87, k141_91_16, k141_91_18